# Pertussis - Achromobacter xylosoxidans NBRC 15126 = ATCC 27061
KEGG pathway axn05133
Organism: Achromobacter xylosoxidans NBRC 15126 = ATCC 27061 (Prokaryotes > Bacteria > Betaproteobacteria > Achromobacter)
Genes are placed on KEGG's reference pathway by orthology. The organism may not use every step.
Only part of this genome's gene assignments is listed here.
Class: Human Diseases > Infectious disease: bacterial

[Interactions and regulation (reference wiring, genes placed by orthology)]
  AX27061_1578 [fhaB] is linked to Glycolipid (relation type not given).

[Genes]
  AX27061_0300: Sigma-fimbriae usher protein [K07347]
  AX27061_2227: fimbrial biogenesis outer membrane usher protein [K07347]
  AX27061_0510: Type I secretion outer membrane protein, TolC precursor [K12340]
  AX27061_0961: Outer membrane efflux family protein [K12340]
  AX27061_0835: Lipid A acylation protein PagP, palmitoyltransferase [K12973; EC 2.3.1.251]
  AX27061_1578: hypothetical protein [K15125]
